Path2Models BMID000000140912: Thiamine metabolism
Organism: Dictyoglomus thermophilum (strain ATCC 35947 / DSM 3960 / H-6-12)
14 reactions and 12 genes.
The model assigns no subsystems; reactions are grouped by the KEGG pathway of their KEGG reaction, so a group may be only a fragment of its pathway. Arrows are two-way because the pipeline did not curate directions.

reaction | equation | compartment | EC | gene rule | PMID
MNXR55955_i: ATP:thiamine-diphosphate phosphotransferase | Thiamin triphosphate + ADP ⇌ ATP + Thiamine diphosphate | intracellular | 2.7.4.15, 2.7.6.2 | DICTH_1158 | -
MNXR55934_i: Thiamin diphosphate phosphohydrolase | H2O + Thiamine diphosphate ⇌ H(+) + thiamine(1+) monophosphate(2-) + phosphate | intracellular | 3.6.1.15 | DICTH_1472 | -
MNXR55960_i: 2-methyl-4-amino-5-hydroxymethylpyrimidine-diphosphate:4-methyl-5-(2-phosphoethyl)-thiazole 2-methyl-4-aminopyridine-5-methenyltransferase | H(+) + 2-Methyl-4-amino-5-hydroxymethylpyrimidine diphosphate + 4-methyl-5-(2-phosphonatooxyethyl)thiazole(2-) ⇌ diphosphate(3-) + thiamine(1+) monophosphate(2-) | intracellular | 2.5.1.3 | DICTH_1552 or MetaCyc_GHF9_1537_MONOMER | -
MNXR17314_i: ATP:[ThiS] adenylyltransferase | diphosphate(3-) + C15813 ⇌ C15810 + ATP | intracellular | 2.7.7.73 | DICTH_1551 | -
MNXR55959_i: ATP:thiamin-phosphate phosphotransferase | ATP + thiamine(1+) monophosphate(2-) ⇌ ADP + Thiamine diphosphate | intracellular | 2.7.4.16 | DICTH_1472 | -
MNXR59170_i: ATP:thiamine diphosphotransferase | H(+) + AMP + Thiamine diphosphate ⇌ ATP + Thiamine | intracellular | 2.7.6.2 | DICTH_1158 | -
MNXR55944_i: Thiamin-triphosphate phosphohydrolase | Thiamin triphosphate + H2O ⇌ H(+) + Thiamine diphosphate + phosphate | intracellular | 3.6.1.28 | DICTH_1158 | -
MNXR48815_i: L-cysteine:[ThiI] sulfurtransferase | L-cysteine zwitterion + [Enzyme]-cysteine ⇌ L-alanine zwitterion + [Enzyme]-S-sulfanylcysteine | intracellular | 2.8.1.7 | DICTH_0557 or DICTH_1709 | -
MNXR55840_i: ATP:4-amino-2-methyl-5-phosphomethylpyrimidine phosphotransferase | 2-Methyl-4-amino-5-hydroxymethylpyrimidine diphosphate + ADP ⇌ ATP + 4-amino-2-methyl-5-phosphonatomethylpyrimidine(2-) | intracellular | 2.7.4.7 | DICTH_1554 or MetaCyc_GHF9_1539_MONOMER | -
MNXR2985_i: ATP:4-amino-5-hydroxymethyl-2-methylpyrimidine 5-phosphotransferase | H(+) + ADP + 4-amino-2-methyl-5-phosphonatomethylpyrimidine(2-) ⇌ ATP + 4-amino-5-hydroxymethyl-2-methylpyrimidine | intracellular | 2.7.1.49 | DICTH_1554 or MetaCyc_GHF9_1539_MONOMER | -
MNXR15334_i: R03472 | 4-amino-5-hydroxymethyl-2-methylpyrimidine ⇌ 5-amino-1-(5-phosphonato-D-ribosyl)imidazol-3-ium | intracellular | - | DICTH_1553 | -
MNXR1819_i: 1-Deoxy-D-xylulose-5-phosphate pyruvate-lyase (carboxylating) | H(+) + pyruvate + D-glyceraldehyde 3-phosphate ⇌ CO(2) + 1-deoxy-D-xylulose 5-phosphate(2-) | intracellular | 2.2.1.7 | DICTH_0902 or MetaCyc_GHF9_895_MONOMER | -
MNXR19154_i: 2-(2-carboxy-4-methylthiazol-5-yl)ethyl phosphate isomerase | 2-(2-carboxy-4-methylthiazol-5-yl)ethyl phosphate ⇌ (R,Z)- 2-(2-carboxy-4-methylthiazol-5(2H)-ylidene)ethyl phosphate | intracellular | 5.3.99.10 | - | -
MNXR2946_i: ATP:4-methyl-5-(2-hydroxyethyl)-thiazole 2-phosphotransferase | H(+) + ADP + 4-methyl-5-(2-phosphonatooxyethyl)thiazole(2-) ⇌ ATP + 5-(2-hydroxyethyl)-4-methylthiazole | intracellular | 2.7.1.50 | MetaCyc_GHF9_1537_MONOMER | -

Genes: DICTH_1158, DICTH_1472, DICTH_0557, DICTH_1709, DICTH_1551, DICTH_1553, DICTH_1554, MetaCyc_GHF9_1539_MONOMER, DICTH_1552, MetaCyc_GHF9_1537_MONOMER, DICTH_0902, MetaCyc_GHF9_895_MONOMER